Drug metabolism - other enzymes in Bifidobacterium animalis subsp. lactis BLC1
Subsystem of 1075106.4 (emmamglass/ProbioticsAndWomensHealth), a genome-scale metabolic model of Bifidobacterium animalis subsp. lactis BLC1. It holds 5 reactions and 5 genes.
The model file names no subsystems; reactions are grouped by the subsystem or pathway that their identifiers have in BiGG, VMH, KEGG or MetaCyc, so a group may be only a fragment of its pathway.
Gene identifiers with a prefix, such as bla:BLA_0473, appear to be sequence matches in KEGG and can belong to other species.

reaction | equation | compartment | EC | gene rule | PMID
rxn11766_c: 6-Methylthiopurine 5'-Monophosphate Ribonucleotide:Diphosphate Phospho-D-Ribosyltransferase | 6-Methylmercaptopurine + PRPP ⇌ 6-Methylthioinosine-5'-monophosphate + PPi + H+ | cytosol | 2.4.2.8 | bla:BLA_0473 | -
rxn11765_c: 6-Thioinosine 5'-Monophosphate:Diphosphate Phospho-D-Ribosyltransferase | Mercaptopurine + PRPP ⇌ 6-Thioinosine 5'-monophosphate + PPi + H+ | cytosol | 2.4.2.8 | bla:BLA_0473 | -
rxn11768_c: 6-thioinosine 5'-monophosphate:NAD+ oxidoreductase | 6-Thioinosine 5'-monophosphate + H2O + NAD ⇌ 6-Thioxanthine 5'-monophosphate + NADH + H+ | cytosol | 1.1.1.205 | bla:BLA_1059 or bla:BLA_1291 | -
rxn11772_c: 6-Thioxanthine 5'-Monophosphate:L-Glutamine Amido-Ligase (Amp-Forming) | 6-Thioxanthine 5'-monophosphate + H2O + ATP + L-Glutamine ⇌ 6-Thioguanosine monophosphate + PPi + AMP + L-Glutamate + 3 H+ | cytosol | 6.3.5.2 | bla:BLA_1482 or bsca:BBSC_2170 | -
rxn11773_c: 6-Thioguanosine Monophosphate:Diphosphate Phospho-D-Ribosyltransferase | Thioguanine + PRPP ⇌ PPi + H+ + 6-Thioguanosine monophosphate | cytosol | 2.4.2.8 | bla:BLA_0473 | -